# DNA replication - Cutibacterium acnes C1
KEGG pathway pacc03030
Organism: Cutibacterium acnes C1 (Prokaryotes > Bacteria > Actinomycetota > Cutibacterium)
The steps and any description are KEGG's general ones. This genome's genes are matched to them by orthology.
Class: Genetic Information Processing > Replication and repair

A complex network of interacting proteins and enzymes is required for DNA replication. Generally, DNA replication follows a multistep enzymatic pathway. At the DNA replication fork, a DNA helicase (DnaB or MCM complex) precedes the DNA synthetic machinery and unwinds the duplex parental DNA in cooperation with the SSB or RPA. On the leading strand, replication occurs continuously in a 5 to 3 direction, whereas on the lagging strand, DNA replication occurs discontinuously by synthesis and joining of short Okazaki fragments. In prokaryotes, the leading strand replication apparatus consists of a DNA polymerase (pol III core), a sliding clamp (beta), and a clamp loader (gamma delta complex). The DNA primase (DnaG) is needed to form RNA primers. Normally, during replication of the lagging-strand DNA template, an RNA primer is removed either by an RNase H or by the 5 to 3 exonuclease activity of DNA pol I, and the DNA ligase joins the Okazaki fragments. In eukaryotes, three DNA polymerases (alpha, delta, and epsilon) have been identified. DNA primase forms a permanent complex with DNA polymerase alpha. PCNA and RFC function as a clamp and a clamp loader. FEN 1 and RNase H1 remove the RNA from the Okazaki fragments and DNA ligase I joins the DNA.

Genes:
PAC1_03745: hypothetical protein [K02342; EC 2.7.7.7]
PAC1_08885: putative DNA polymerase III subunit epsilon [K02342; EC 2.7.7.7]
dnaE (PAC1_06015): DNA polymerase III subunit alpha [K02337; EC 2.7.7.7]
PAC1_01100: DNA polymerase III subunits gamma and tau [K02343; EC 2.7.7.7]
PAC1_01310: DNA polymerase III subunit delta' [K02341; EC 2.7.7.7]
PAC1_04740: DNA polymerase III subunit delta [K02340; EC 2.7.7.7]
PAC1_00010: DNA polymerase III subunit beta [K02338; EC 2.7.7.7]
PAC1_11445: replicative DNA helicase [K02314; EC 5.6.2.3]
PAC1_05045: DNA primase [K02316; EC 2.7.7.101]
PAC1_08435: ssDNA-binding protein [K03111]
PAC1_11375: ssDNA-binding protein [K03111]
PAC1_08895: ribonuclease H [K03469; EC 3.1.26.4]
PAC1_07510: ribonuclease HII [K03470; EC 3.1.26.4]
PAC1_04170: DNA polymerase I [K02335; EC 2.7.7.7]
PAC1_08365: DNA ligase [K01972; EC 6.5.1.2]
